bin26.mdl (vicru93/Community-scale-metabolic-modelling-in-AD): Purine metabolism
Organism: an organism or community that the file does not name
36 reactions and 38 genes.
The model file names no subsystems; reactions are grouped by the subsystem or pathway that their identifiers have in BiGG, VMH, KEGG or MetaCyc, so a group may be only a fragment of its pathway.

- H2O + dGMP => Phosphate + Deoxyguanosine in the cytosol. 2'-Deoxyguanosine 5'-monophosphate phosphohydrolase (EC 3.1.3.5), encoded by Anotacion_Arquea_Bin26_A6.CDS.515 and Anotacion_Arquea_Bin26_A6.CDS.515_mRNA.
- GTP + trdrd => H2O + dGTP + trdox in the cytosol. 2'-Deoxyguanosine 5'-triphosphate:oxydized-thioredoxin 2'-oxidoreductase (EC 1.17.4.2), encoded by Anotacion_Arquea_Bin26_A6.CDS.1087 and Anotacion_Arquea_Bin26_A6.CDS.1087_mRNA.
- ATP + dGDP <=> ADP + dGTP in the cytosol. ATP:dGDP phosphotransferase (EC 2.7.4.6), encoded by Anotacion_Arquea_Bin26_A6.CDS.1303 and Anotacion_Arquea_Bin26_A6.CDS.1303_mRNA.
- ATP + GDP <=> ADP + GTP in the cytosol. ATP:GDP phosphotransferase (EC 2.7.4.6), encoded by Anotacion_Arquea_Bin26_A6.CDS.1303 and Anotacion_Arquea_Bin26_A6.CDS.1303_mRNA.
- H2O + AMP => Phosphate + Adenosine in the cytosol. Adenosine 5'-monophosphate phosphohydrolase (EC 3.1.3.5), encoded by Anotacion_Arquea_Bin26_A6.CDS.515 and Anotacion_Arquea_Bin26_A6.CDS.515_mRNA.
- 5-phosphoribosyl-5-carboxyaminoimidazole <=> 5'-Phosphoribosyl-4-carboxy-5-aminoimidazole in the cytosol. 5-carboxyamino-1-(5-phospho-D-ribosyl)imidazole carboxymutase (EC 5.4.99.18), encoded by Anotacion_Arquea_Bin26_A6.CDS.598.
- H2O + ADPribose => AMP + 2 H+ + ribose-5-phosphate in the cytosol. ADPribose ribophosphohydrolase (EC 3.6.1.53, 3.6.1.21, 3.6.1.-, 3.6.1.13), encoded by Anotacion_Arquea_Bin26_A6.CDS.742 and Anotacion_Arquea_Bin26_A6.CDS.742_mRNA.
- ATP => PPi + H+ + cAMP in the cytosol. ATP diphosphate-lyase (cyclizing; 3',5'-cyclic-AMP-forming) (EC 4.6.1.1), encoded by Anotacion_Arquea_Bin26_A6.CDS.320_mRNA and Anotacion_Arquea_Bin26_A6.CDS.320.
- H2O + cAMP <=> AMP + H+ in the cytosol. Adenosine 3',5'-phosphate 5'-nucleotidohydrolase (EC 3.1.4.17, 3.1.4.53), encoded by Anotacion_Arquea_Bin26_A6.CDS.1270_mRNA and Anotacion_Arquea_Bin26_A6.CDS.1270.
- SAICAR <=> H+ + Fumarate + AICAR in the cytosol. 1-(5'-Phosphoribosyl)-5-amino-4-(N-succinocarboxamide)-imidazole AMP-lyase (EC 4.3.2.2), encoded by Anotacion_Arquea_Bin26_A6.CDS.1084.
- Adenylosuccinate <=> AMP + Fumarate in the cytosol. N6-(1,2-dicarboxyethyl)AMP AMP-lyase (fumarate-forming) (EC 4.3.2.2), encoded by Anotacion_Arquea_Bin26_A6.CDS.1084 or Anotacion_Arquea_Bin26_A6.CDS.1084.
- PPi + H+ + AICAR <=> PRPP + 5-Amino-4-imidazolecarboxyamide in the cytosol. 1-(5'-Phosphoribosyl)-5-amino-4-imidazolecarboxamide:pyrophosphate phosphoribosyltransferase (EC 2.4.2.7), encoded by Anotacion_Arquea_Bin26_A6.CDS.747_mRNA and Anotacion_Arquea_Bin26_A6.CDS.747.
- PRPP + Adenine => PPi + AMP + H+ in the cytosol. AMP:diphosphate phospho-D-ribosyltransferase (EC 2.4.2.8, 2.4.2.7), encoded by Anotacion_Arquea_Bin26_A6.CDS.747_mRNA and Anotacion_Arquea_Bin26_A6.CDS.747.
- H2O + L-Glutamine + PRPP => PPi + L-Glutamate + H+ + 5-Phosphoribosylamine in the cytosol. 5-phosphoribosylamine:diphosphate phospho-alpha-D-ribosyltransferase (glutamate-amidating) (EC 2.4.2.14), encoded by Anotacion_Arquea_Bin26_A6.CDS.787_mRNA and Anotacion_Arquea_Bin26_A6.CDS.787.
- ATP + Glycine + 5-Phosphoribosylamine => ADP + Phosphate + H+ + GAR in the cytosol. 5-Phospho-D-ribosylamine:glycine ligase (ADP-forming) (EC 6.3.4.13), encoded by Anotacion_Arquea_Bin26_A6.CDS.510_mRNA and Anotacion_Arquea_Bin26_A6.CDS.510.
- ATP + Formate + AICAR => ADP + Phosphate + FAICAR in the cytosol. 5-formaminoimidazole-4-carboxamide-1-beta-D-ribofuranosyl 5'-monophosphate synthetase (EC 6.3.4.-, 6.3.4.23), no gene assigned.
- H2O + IMP <=> FAICAR in the cytosol. IMP 1,2-hydrolase (decyclizing) (EC 2.1.2.3, 3.5.4.10), encoded by Anotacion_Arquea_Bin26_A6.CDS.880.
- H2O + ATP + L-Glutamine + N-Formyl-GAR => ADP + Phosphate + L-Glutamate + H+ + 5'-Phosphoribosylformylglycinamidine in the cytosol. 5'-Phosphoribosylformylglycinamide:L-glutamine amido-ligase (ADP-forming) (EC 6.3.5.3), encoded by Anotacion_Arquea_Bin26_A6.CDS.619 and Anotacion_Arquea_Bin26_A6.CDS.2031_mRNA and Anotacion_Arquea_Bin26_A6.CDS.2031 and Anotacion_Arquea_Bin26_A6.CDS.619_mRNA.
- ATP + 5'-Phosphoribosylformylglycinamidine => ADP + Phosphate + H+ + AIR in the cytosol. 2-(Formamido)-N1-(5-phosphoribosyl)acetamidine cyclo-ligase (ADP-forming) (EC 6.3.3.1), encoded by Anotacion_Arquea_Bin26_A6.CDS.905 and Anotacion_Arquea_Bin26_A6.CDS.905_mRNA.
- H2O + dAMP => Phosphate + Deoxyadenosine in the cytosol. 2'-Deoxyadenosine 5'-monophosphate phosphohydrolase (EC 3.1.3.5), encoded by Anotacion_Arquea_Bin26_A6.CDS.515 and Anotacion_Arquea_Bin26_A6.CDS.515_mRNA.
- GDP + trdrd => H2O + dGDP + trdox in the cytosol. 2'-Deoxyguanosine 5'-diphosphate:oxidized-thioredoxin 2'-oxidoreductase (EC 1.17.4.1), encoded by Anotacion_Arquea_Bin26_A6.CDS.183.
- ATP + dIDP <=> ADP + dITP in the cytosol. ATP:dIDP phosphotransferase (EC 2.7.4.6), encoded by Anotacion_Arquea_Bin26_A6.CDS.1303 and Anotacion_Arquea_Bin26_A6.CDS.1303_mRNA.
- ATP + trdrd => H2O + dATP + trdox in the cytosol. 2'-Deoxyadenosine 5'-triphosphate:oxydized-thioredoxin 2'-oxidoreductase (EC 1.17.4.2), encoded by Anotacion_Arquea_Bin26_A6.CDS.1087 and Anotacion_Arquea_Bin26_A6.CDS.1087_mRNA.
- ATP + dADP <=> ADP + dATP in the cytosol. ATP:dADP phosphotransferase (EC 2.7.4.6), encoded by Anotacion_Arquea_Bin26_A6.CDS.1303 and Anotacion_Arquea_Bin26_A6.CDS.1303_mRNA.
- 5-Hydroxy-2-oxo-4-ureido-2,5-dihydro-1H-imidazole-5-carboxylate => CO2 + (R)-Allantoin in the cytosol. rxn04457, no gene assigned.
- ATP + H2O => ADP + Phosphate + H+ in the cytosol. ATP hydrolysis (EC 3.6.3.16, 3.6.3.31, 3.6.3.32, 3.6.4.10, 3.6.3.53, 3.6.3.55, 3.6.3.28, 3.6.3.41, 3.6.3.49, 3.6.3.15, 3.6.3.6, 3.6.3.11, 3.6.3.44, 3.6.1.15, 3.6.3.43, 3.6.4.8, 3.6.3.17, 3.6.3.5, 3.6.3.54, 3.6.4.13, 3.6.3.7, 3.6.4.4, 3.6.3.2, 3.6.3.39, 3.6.4.3, 3.6.4.9, 3.6.3.21, 3.6.1.8, 3.6.3.1, 3.6.3.40, 3.6.3.22, 3.6.3.46, 3.6.3.47, 3.6.3.50, 3.6.4.12, 3.6.1.3, 3.6.3.8, 3.6.4.6, 3.6.4.7, 3.6.1.5, 3.6.3.24, 3.6.3.37, 3.6.3.42, 3.6.3.9, 3.6.3.35, 3.6.4.2, 3.6.3.19, 3.6.3.33, 3.6.3.4, 3.6.4.11, 3.6.3.27, 3.6.3.30, 3.6.3.48, 3.6.3.23, 3.6.3.10, 3.6.3.14, 3.6.3.12, 3.6.3.29, 3.6.4.1, 3.6.3.18, 3.6.3.20, 3.6.3.34, 3.6.3.38, 3.6.3.51, 3.6.3.26, 3.6.3.52, 3.6.3.25, 3.6.3.36, 3.6.4.5, 3.6.3.3), no gene assigned.
- ATP + AMP + H+ => 2 ADP in the cytosol. ATP:AMP phosphotransferase (EC 2.7.4.3), no gene assigned.
- H2O + GMP => Phosphate + Guanosine in the cytosol. Guanosine 5'-monophosphate phosphohydrolase (EC 3.1.3.5), encoded by Anotacion_Arquea_Bin26_A6.CDS.515 and Anotacion_Arquea_Bin26_A6.CDS.515_mRNA.
- H2O + ATP + L-Glutamine + XMP => PPi + AMP + L-Glutamate + 3 H+ + GMP in the cytosol. Xanthosine-5'-phosphate:L-glutamine amido-ligase (AMP-forming) (EC 6.3.5.2), encoded by Anotacion_Arquea_Bin26_A6.CDS.1781 or (Anotacion_Arquea_Bin26_A6.CDS.1779 and Anotacion_Arquea_Bin26_A6.CDS.1779_mRNA and Anotacion_Arquea_Bin26_A6.CDS.1781).
- GTP + L-Aspartate + IMP => Phosphate + GDP + 2 H+ + Adenylosuccinate in the cytosol. IMP:L-aspartate ligase (GDP-forming) (EC 6.3.4.4), encoded by Anotacion_Arquea_Bin26_A6.CDS.445_mRNA and Anotacion_Arquea_Bin26_A6.CDS.445.
- H2O + IMP => Phosphate + Inosine in the cytosol. Inosine 5'-monophosphate phosphohydrolase (EC 3.1.3.5, 3.1.3.99), encoded by Anotacion_Arquea_Bin26_A6.CDS.515 and Anotacion_Arquea_Bin26_A6.CDS.515_mRNA.
- ATP + IDP <=> ADP + ITP in the cytosol. ATP:IDP phosphotransferase (EC 2.7.4.6), encoded by Anotacion_Arquea_Bin26_A6.CDS.1303 and Anotacion_Arquea_Bin26_A6.CDS.1303_mRNA.
- H2O + ITP => Phosphate + H+ + IDP in the cytosol. ITP phosphohydrolase (EC 3.6.1.-, 3.6.1.15, 3.6.1.5), encoded by (Anotacion_Arquea_Bin26_A6.CDS.103_mRNA and Anotacion_Arquea_Bin26_A6.CDS.103) or Anotacion_Arquea_Bin26_A6.CDS.103.
- H2O + ITP => PPi + 2 H+ + IMP in the cytosol. Inosine 5'-triphosphate pyrophosphohydrolase (EC 3.6.1.-, 3.6.1.8, 3.6.1.19), no gene assigned.
- H2O + NAD + IMP <=> NADH + H+ + XMP in the cytosol. IMP:NAD+ oxidoreductase (EC 1.1.1.205), encoded by Anotacion_Arquea_Bin26_A6.CDS.2095 and Anotacion_Arquea_Bin26_A6.CDS.2121 and Anotacion_Arquea_Bin26_A6.CDS.2122.
- H2O + XMP => Phosphate + Xanthosine in the cytosol. Xanthosine 5'-phosphate phosphohydrolase (EC 3.1.3.5), encoded by Anotacion_Arquea_Bin26_A6.CDS.515 and Anotacion_Arquea_Bin26_A6.CDS.515_mRNA.

Genes: Anotacion_Arquea_Bin26_A6.CDS.1084, Anotacion_Arquea_Bin26_A6.CDS.747_mRNA, Anotacion_Arquea_Bin26_A6.CDS.747, Anotacion_Arquea_Bin26_A6.CDS.1270_mRNA, Anotacion_Arquea_Bin26_A6.CDS.1270, Anotacion_Arquea_Bin26_A6.CDS.515, Anotacion_Arquea_Bin26_A6.CDS.515_mRNA, Anotacion_Arquea_Bin26_A6.CDS.1781, Anotacion_Arquea_Bin26_A6.CDS.1779, Anotacion_Arquea_Bin26_A6.CDS.1779_mRNA, Anotacion_Arquea_Bin26_A6.CDS.1087, Anotacion_Arquea_Bin26_A6.CDS.1087_mRNA, Anotacion_Arquea_Bin26_A6.CDS.787_mRNA, Anotacion_Arquea_Bin26_A6.CDS.787, Anotacion_Arquea_Bin26_A6.CDS.1303, Anotacion_Arquea_Bin26_A6.CDS.1303_mRNA, Anotacion_Arquea_Bin26_A6.CDS.445_mRNA, Anotacion_Arquea_Bin26_A6.CDS.445, Anotacion_Arquea_Bin26_A6.CDS.880, Anotacion_Arquea_Bin26_A6.CDS.598, Anotacion_Arquea_Bin26_A6.CDS.742, Anotacion_Arquea_Bin26_A6.CDS.742_mRNA, Anotacion_Arquea_Bin26_A6.CDS.510_mRNA, Anotacion_Arquea_Bin26_A6.CDS.510, Anotacion_Arquea_Bin26_A6.CDS.320_mRNA, Anotacion_Arquea_Bin26_A6.CDS.320, Anotacion_Arquea_Bin26_A6.CDS.905, Anotacion_Arquea_Bin26_A6.CDS.905_mRNA, Anotacion_Arquea_Bin26_A6.CDS.2095, Anotacion_Arquea_Bin26_A6.CDS.2121, Anotacion_Arquea_Bin26_A6.CDS.2122, Anotacion_Arquea_Bin26_A6.CDS.619, Anotacion_Arquea_Bin26_A6.CDS.2031_mRNA, Anotacion_Arquea_Bin26_A6.CDS.2031, Anotacion_Arquea_Bin26_A6.CDS.619_mRNA, Anotacion_Arquea_Bin26_A6.CDS.103_mRNA, Anotacion_Arquea_Bin26_A6.CDS.103, Anotacion_Arquea_Bin26_A6.CDS.183